Path2Models BMID000000140750: Nitrotoluene degradation
Organism: Methanosalsum zhilinae (strain DSM 4017 / NBRC 107636 / OCM 62 / WeN5)
1 reaction and 6 genes.
The model assigns no subsystems; reactions are grouped by the KEGG pathway of their KEGG reaction, so a group may be only a fragment of its pathway. Arrows are two-way because the pipeline did not curate directions.

1. R08034, EC 1.12.7.2, 1.12.99.6, 1.2.7.1, 1.2.7.4, 1.2.99.2, 2.1.1.245
   2,4-Diamino-6-nitrotoluene <=> 2,4-Diamino-6-hydroxylaminotoluene  (intracellular)
   Genes: MZHIL_RS10115 or porD or porA or porB or MZHIL_RS04645 or MZHIL_RS04650

Genes: MZHIL_RS10115, porD, porA, porB, MZHIL_RS04645, MZHIL_RS04650